MetaCyc:neoxanthin biosynthesis in an organism or community that the file does not name
Subsystem of Model Exported from COBRA Toolbox (emilpaulitz/PCM), a genome-scale metabolic model of an organism or community that the file does not name. It holds 6 reactions and 2 genes.

1. violaxanthin-neoxanthin isomerase (epoxide-opening) (R06948), EC 5.3.99.9
   Violaxanthin → neoxanthin  (chloroplast)

2. violaxanthin-neoxanthin isomerase (epoxide-opening) (reversible) (R06948_REV), EC 5.3.99.9
   neoxanthin → Violaxanthin  (chloroplast)

3. rxn04758 (R06949_EXP_1), EC 1.14.15.24
   neoxanthin → 9'-cis-Neoxanthin  (chloroplast)
   Genes: ATJea_4G32540

4. R06949 (reversible) (R06949_REV_EXP_1), EC 1.14.15.24
   9'-cis-Neoxanthin → neoxanthin  (chloroplast)
   Genes: ATJea_4G32540

5. rxn04758 (R06949_EXP_2), EC 1.14.15.24
   neoxanthin → 9'-cis-Neoxanthin  (chloroplast)
   Genes: ATJea_5G51440

6. R06949 (reversible) (R06949_REV_EXP_2), EC 1.14.15.24
   9'-cis-Neoxanthin → neoxanthin  (chloroplast)
   Genes: ATJea_5G51440

Genes: ATJea_4G32540, ATJea_5G51440